# Microbial metabolism in diverse environments - Prosopis cineraria (part 2 of 2)
KEGG pathway pcin01120
Organism: Prosopis cineraria (Eukaryotes > Plants > Eudicots > Pea family)
Projected from a reference pathway through KEGG orthologs, so not all of it need apply to this organism.

Further reactions
  Isocitrate <=> Glyoxylate. Isocitrate <=> Succinate + Glyoxylate (R00479, EC 4.1.3.1). Catalysed by isocitrate/methylisocitrate lyase: 129314511.
  Isocitrate <=> 2-Oxoglutarate. Isocitrate + NAD+ <=> 2-Oxoglutarate + CO2 + NADH + H+ (R00709, EC 1.1.1.41). Catalysed by isocitrate dehydrogenase (NAD+): 129289066, 129293264, 129310306.
  3-Phospho-D-glycerate <=> 3-Phosphonooxypyruvate. 3-Phospho-D-glycerate + NAD+ <=> 3-Phosphonooxypyruvate + NADH + H+ (R01513, EC 1.1.1.95). Catalysed by D-3-phosphoglycerate dehydrogenase / 2-oxoglutarate reductase: 129285460, 129288814, 129290560, 129292097, 129296344.
  D-Glyceraldehyde 3-phosphate <=> 3-Phospho-D-glycerate. D-Glyceraldehyde 3-phosphate + NADP+ + H2O <=> 3-Phospho-D-glycerate + NADPH + H+ (R01058, EC 1.2.1.9). Catalysed by glyceraldehyde-3-phosphate dehydrogenase (NADP+): 129308005, 129320928.
  D-Fructose 6-phosphate <=> D-Fructose 1,6-bisphosphate. Diphosphate + D-Fructose 6-phosphate <=> Orthophosphate + D-Fructose 1,6-bisphosphate (R00764, EC 2.7.1.90). Catalysed by diphosphate-dependent phosphofructokinase: 129285140, 129293183, 129301232, 129318426.
  D-Ribose 5-phosphate <=> 5-Phospho-alpha-D-ribose 1-diphosphate. ATP + D-Ribose 5-phosphate <=> AMP + 5-Phospho-alpha-D-ribose 1-diphosphate (R01049, EC 2.7.6.1). Catalysed by ribose-phosphate pyrophosphokinase: 129288826, 129322674.
  Delta1-Piperideine-2-carboxylate <=> L-Pipecolate. L-Pipecolate + NAD+ <=> Delta1-Piperideine-2-carboxylate + NADH + H+ (R02201, EC 1.5.1.1). Catalysed by 1-piperideine-2-carboxylate/1-pyrroline-2-carboxylate reductase [NAD(P)H]: 129305967.
  L-Pipecolate <=> (S)-2,3,4,5-Tetrahydropyridine-2-carboxylate. L-Pipecolate + Oxygen <=> (S)-2,3,4,5-Tetrahydropyridine-2-carboxylate + Hydrogen peroxide (R02204, EC 1.5.3.7). Catalysed by sarcosine oxidase / L-pipecolate oxidase: 129297432, 129300789, 129303376.
  L-2-Aminoadipate 6-semialdehyde <=> L-2-Aminoadipate. L-2-Aminoadipate 6-semialdehyde + NAD+ + H2O <=> L-2-Aminoadipate + NADH + H+ (R03102, EC 1.2.1.31). Catalysed by aldehyde dehydrogenase family 7 member A1: 129309109.
  L-2-Aminoadipate 6-semialdehyde <=> L-2-Aminoadipate. L-2-Aminoadipate 6-semialdehyde + NADP+ + H2O <=> L-2-Aminoadipate + NADPH + H+ (R03103, EC 1.2.1.31). Catalysed by aldehyde dehydrogenase family 7 member A1: 129309109.
  L-Serine <=> O-Acetyl-L-serine. L-Serine + Acetyl-CoA <=> O-Acetyl-L-serine + CoA (R00586, EC 2.3.1.30). Catalysed by serine O-acetyltransferase: 129291186, 129303250, 129303546, 129303547, 129318429, 129322969.
  Hydrogen sulfide + O-Acetyl-L-serine <=> Acetate + L-Cysteine. O-Acetyl-L-serine + Hydrogen sulfide <=> L-Cysteine + Acetate (R00897, EC 2.5.1.47). Catalysed by cysteine synthase: 129297437, 129297439, 129301660, 129307434, 129308090, 129308092, 129309442, 129313210, 129316096, 129319304; L-3-cyanoalanine synthase/ cysteine synthase: 129291428.
  L-Serine <=> 5,10-Methylenetetrahydromethanopterin. L-Serine + 5,6,7,8-Tetrahydromethanopterin <=> 5,10-Methylenetetrahydromethanopterin + Glycine + H2O (R09099, EC 2.1.2.1). Catalysed by glycine hydroxymethyltransferase: 129285832, 129292515, 129294304, 129299159, 129303602, 129305954, 129307721, 129320785, 129322824.
  2-Phospho-D-glycerate <=> 3-Phospho-D-glycerate (R01518, EC 5.4.2.11, 5.4.2.12). Catalysed by 2,3-bisphosphoglycerate-dependent phosphoglycerate mutase: 129294364, 129309879; 2,3-bisphosphoglycerate-independent phosphoglycerate mutase: 129291366, 129299415; 2,3-bisphosphoglycerate-dependent phosphoglycerate mutase: 129311090, 129311091.
  alpha-D-Glucose 6-phosphate <=> beta-D-Fructose 6-phosphate (R02740, EC 5.3.1.9). Catalysed by glucose-6-phosphate isomerase: 129303771, 129315516.
  Homogentisate <=> 4-Maleylacetoacetate. Homogentisate + Oxygen <=> 4-Maleylacetoacetate (R02519, EC 1.13.11.5). Catalysed by homogentisate 1,2-dioxygenase: 129315794.
  4-Maleylacetoacetate <=> 4-Fumarylacetoacetate (R03181, EC 5.2.1.2). Catalysed by maleylacetoacetate isomerase: 129286592.
  3-Fumarylpyruvate <=> Fumarate + Pyruvate. 3-Fumarylpyruvate + H2O <=> Fumarate + Pyruvate (R01085, EC 3.7.1.5). Catalysed by acylpyruvate hydrolase: 129309277.
  Formate <=> CO2. Formate + NAD+ <=> H+ + CO2 + NADH (R00519, EC 1.17.1.9). Catalysed by formate dehydrogenase: 129303195.
  S-(Hydroxymethyl)glutathione <=> S-Formylglutathione. S-(Hydroxymethyl)glutathione + NAD+ <=> S-Formylglutathione + NADH + H+ (R06983, EC 1.1.1.284). Catalysed by S-(hydroxymethyl)glutathione dehydrogenase / alcohol dehydrogenase: 129297670, 129298253, 129301966, 129302166, 129306145, 129313337, 129313532, 129313764, 129314338, 129317905, 129318701.
  S-Formylglutathione <=> Formate. S-Formylglutathione + H2O <=> Formate + Glutathione (R00527, EC 3.1.2.12). Catalysed by S-formylglutathione hydrolase: 129304495.
  D-Gluconic acid <=> 6-Phospho-D-gluconate. ATP + D-Gluconic acid <=> ADP + 6-Phospho-D-gluconate (R01737, EC 2.7.1.12). Catalysed by gluconokinase: 129321311.
  L-Aspartate 4-semialdehyde <=> (2S,4S)-4-Hydroxy-2,3,4,5-tetrahydrodipicolinate. L-Aspartate 4-semialdehyde + Pyruvate <=> (2S,4S)-4-Hydroxy-2,3,4,5-tetrahydrodipicolinate + H2O (R10147, EC 4.3.3.7). Catalysed by 4-hydroxy-tetrahydrodipicolinate synthase: 129288619.
  Xanthine <=> Urate. Xanthine + NAD+ + H2O <=> Urate + NADH + H+ (R02103, EC 1.17.1.4). Catalysed by xanthine dehydrogenase/oxidase: 129302376, 129311187.
  Urate <=> 5-Hydroxyisourate. Urate + Oxygen + H2O <=> 5-Hydroxyisourate + Hydrogen peroxide (R02106, EC 1.7.3.3). Catalysed by urate oxidase: 129293432.
  5-Hydroxyisourate <=> 5-Hydroxy-2-oxo-4-ureido-2,5-dihydro-1H-imidazole-5-carboxylate. 5-Hydroxyisourate + H2O <=> 5-Hydroxy-2-oxo-4-ureido-2,5-dihydro-1H-imidazole-5-carboxylate (R06601, EC 3.5.2.17). Catalysed by hydroxyisourate hydrolase: 129312721.
  (S)-Allantoin <=> Allantoate. (S)-Allantoin + H2O <=> Allantoate (R02425, EC 3.5.2.5). Catalysed by allantoinase: 129307162.
  Urea <=> HCO3- + Ammonia. Urea + 2 H2O <=> HCO3- + 2 Ammonia (R13420, EC 3.5.1.5). Catalysed by urease: 129308451.
  Ammonia <=> L-Glutamine. ATP + L-Glutamate + Ammonia <=> ADP + Orthophosphate + L-Glutamine (R00253, EC 6.3.1.2). Catalysed by glutamine synthetase: 129292782, 129295483, 129297846, 129303149, 129309070, 129315802.
  (S)-Ureidoglycolate <=> Ammonia + CO2. (S)-Ureidoglycolate + H2O <=> Glyoxylate + 2 Ammonia + CO2 (R00469, EC 3.5.1.116). Catalysed by ureidoglycolate amidohydrolase: 129308753.
  Allantoate <=> (S)-Ureidoglycine. Allantoate + H2O <=> (S)-Ureidoglycine + Ammonia + CO2 (R02423, EC 3.5.3.9). Catalysed by allantoate deiminase: 129285762.
  (S)-Ureidoglycine <=> (S)-Ureidoglycolate. (S)-Ureidoglycine + H2O <=> (S)-Ureidoglycolate + Ammonia (R05554, EC 3.5.3.26). Catalysed by (S)-ureidoglycine aminohydrolase: 129321346.
  1,3,7-Trimethyluric acid <=> 3,6,8-Trimethylallantoin. 1,3,7-Trimethyluric acid + Oxygen + 2 H2O <=> 3,6,8-Trimethylallantoin + CO2 + Hydrogen peroxide (R07981, EC 1.7.3.3). Catalysed by urate oxidase: 129293432.
  Acrylic acid <=> Acrylamide. Acrylic acid + Ammonia <=> Acrylamide + H2O (R05551, EC 3.5.1.4). Catalysed by amidase: 129293054, 129293569, 129293826, 129304923, 129309237, 129316701.
  Sulfate <=> Adenylyl sulfate. ADP + Sulfate <=> Orthophosphate + Adenylyl sulfate (R00530, EC 2.7.7.5). Catalysed by sulfate adenylyltransferase (ADP) / adenylylsulfatase: 129322226.
  3'-Phosphoadenylyl sulfate <=> Adenylyl sulfate. 3'-Phosphoadenylyl sulfate + H2O <=> Adenylyl sulfate + Orthophosphate (R00508, EC 3.1.3.7). Catalysed by 3'(2'), 5'-bisphosphate nucleotidase: 129286614, 129304597, 129312539; 3'(2'), 5'-bisphosphate nucleotidase / inositol polyphosphate 1-phosphatase: 129284969.
  Sulfite <=> Sulfate. Sulfite + Oxygen + H2O <=> Sulfate + Hydrogen peroxide (R00533, EC 1.8.3.1). Catalysed by sulfite oxidase: 129291146, 129304796.
  Sulfite <=> Adenylyl sulfate. AMP + Sulfite + Glutathione disulfide <=> Adenylyl sulfate + 2 Glutathione (R05717, EC 1.8.4.9). Catalysed by adenylyl-sulfate reductase (glutathione): 129285121, 129292286.
  S-Sulfanylglutathione <=> Sulfite. S-Sulfanylglutathione + Oxygen + H2O <=> Glutathione + Sulfite (R08678, EC 1.13.11.18). Catalysed by sulfur dioxygenase: 129313580.
  Methanethiol <=> Hydrogen sulfide. Methanethiol + Oxygen + H2O <=> Hydrogen sulfide + Formaldehyde + Hydrogen peroxide (R01851, EC 1.8.3.4). Catalysed by methanethiol oxidase: 129309314, 129309585.
  Thiosulfate <=> Sulfite. Thiosulfate + Cyanide ion <=> Sulfite + Thiocyanate (R01931, EC 2.8.1.1). Catalysed by thiosulfate/3-mercaptopyruvate sulfurtransferase: 129313403, 129315596.
  D-Glucose 1-phosphate <=> UDP-glucose. UTP + D-Glucose 1-phosphate <=> Diphosphate + UDP-glucose (R00289, EC 2.7.7.64, 2.7.7.9). Catalysed by UTP--glucose-1-phosphate uridylyltransferase: 129299231, 129299938, 129303772, 129315530, 129318281; UDP-sugar pyrophosphorylase: 129294265, 129304189.
  UDP-glucose <=> UDP-glucuronate. UDP-glucose + H2O + 2 NAD+ <=> UDP-glucuronate + 2 NADH + 2 H+ (R00286, EC 1.1.1.22). Catalysed by UDPglucose 6-dehydrogenase: 129306177, 129311376, 129320063, 129323045.
  O-Phospho-L-serine <=> L-Serine. O-Phospho-L-serine + H2O <=> L-Serine + Orthophosphate (R00582, EC 3.1.3.3). Catalysed by phosphoserine phosphatase: 129310146, 129320433.
  Ethanol <=> Acetaldehyde. Ethanol + NADP+ <=> Acetaldehyde + NADPH + H+ (R00746, EC 1.1.1.2). Catalysed by alcohol dehydrogenase (NADP+): 129290105, 129291139, 129291149, 129291195, 129291799.
  Ethanol <=> Acetaldehyde. Ethanol + NAD+ <=> Acetaldehyde + NADH + H+ (R00754, EC 1.1.1.1). Catalysed by alcohol dehydrogenase: 129288295, 129292655; S-(hydroxymethyl)glutathione dehydrogenase / alcohol dehydrogenase: 129297670, 129298253, 129301966, 129302166, 129306145, 129313337, 129313532, 129313764, 129314338, 129317905, 129318701; alcohol dehydrogenase class-P: 129288295, 129292655, 129288585, 129288586, 129294489, 129297907, 129299301, 129310766, 129315995, 129316012.
  D-Fructose 1-phosphate <=> Glycerone phosphate. D-Fructose 1-phosphate <=> Glycerone phosphate + D-Glyceraldehyde (R02568, EC 4.1.2.13). Catalysed by fructose-bisphosphate aldolase, class I: 129285323, 129291105, 129297164, 129300505, 129302923, 129311368, 129317046, 129323144.
  alpha-D-Glucose <=> beta-D-Glucose (R01602, EC 5.1.3.3). Catalysed by aldose 1-epimerase: 129293361, 129299178, 129306867, 129307897, 129310952, 129312558.
  beta-D-Glucose <=> beta-D-Glucose 6-phosphate. ATP + beta-D-Glucose <=> ADP + beta-D-Glucose 6-phosphate (R01600, EC 2.7.1.1). Catalysed by hexokinase: 129289476, 129301815, 129303531, 129321262.
  alpha-D-Glucose <=> alpha-D-Glucose 6-phosphate. ATP + alpha-D-Glucose <=> ADP + alpha-D-Glucose 6-phosphate (R01786, EC 2.7.1.1). Catalysed by hexokinase: 129289476, 129301815, 129303531, 129321262.
  D-Glucose 1-phosphate <=> alpha-D-Glucose 6-phosphate (R00959, EC 5.4.2.2). Catalysed by phosphoglucomutase: 129301575, 129306839, 129311357.
  Benzoyl phosphate <=> Benzoate. Benzoyl phosphate + H2O <=> Benzoate + Orthophosphate (R01421, EC 3.6.1.7). Catalysed by acylphosphatase: 129288184, 129297621.
  D-Glucuronate <=> D-Glucuronate 1-phosphate. ATP + D-Glucuronate <=> ADP + D-Glucuronate 1-phosphate (R01476, EC 2.7.1.43). Catalysed by glucuronokinase: 129320058.
  D-Glucuronate 1-phosphate <=> UDP-glucuronate. UTP + D-Glucuronate 1-phosphate <=> Diphosphate + UDP-glucuronate (R01381, EC 2.7.7.64). Catalysed by UDP-sugar pyrophosphorylase: 129294265, 129304189.
  Pyridoxine <=> Pyridoxal. Pyridoxine + NADP+ <=> Pyridoxal + NADPH + H+ (R01708, EC 1.1.1.65). Catalysed by pyridoxine 4-dehydrogenase: 129302881.
  Pyridoxamine <=> Pyridoxal. Pyridoxamine + H2O + Oxygen <=> Pyridoxal + Ammonia + Hydrogen peroxide (R01710, EC 1.4.3.5). Catalysed by pyridoxamine 5'-phosphate oxidase: 129288516; pyridoxal 5'-phosphate synthase / NAD(P)H-hydrate epimerase: 129303172.
  Pyridoxine <=> Pyridoxal. Pyridoxine + Oxygen <=> Pyridoxal + Hydrogen peroxide (R01711, EC 1.4.3.5). Catalysed by pyridoxamine 5'-phosphate oxidase: 129288516; pyridoxal 5'-phosphate synthase / NAD(P)H-hydrate epimerase: 129303172.
  L-Homoserine <=> O-Phospho-L-homoserine. ATP + L-Homoserine <=> ADP + O-Phospho-L-homoserine (R01771, EC 2.7.1.39). Catalysed by homoserine kinase: 129292206.
  O-Phospho-L-homoserine <=> L-Threonine. O-Phospho-L-homoserine + H2O <=> L-Threonine + Orthophosphate (R01466, EC 4.2.3.1). Catalysed by threonine synthase: 129288476, 129290407.
  L-Threonine <=> Glycine. L-Threonine <=> Glycine + Acetaldehyde (R00751, EC 4.1.2.48). Catalysed by threonine aldolase: 129312434.
  L-Homoserine <=> L-Aspartate 4-semialdehyde. L-Homoserine + NAD+ <=> L-Aspartate 4-semialdehyde + NADH + H+ (R01773, EC 1.1.1.3). Catalysed by bifunctional aspartokinase / homoserine dehydrogenase 1: 129308597.
  L-Homoserine <=> L-Aspartate 4-semialdehyde. L-Homoserine + NADP+ <=> L-Aspartate 4-semialdehyde + NADPH + H+ (R01775, EC 1.1.1.3). Catalysed by bifunctional aspartokinase / homoserine dehydrogenase 1: 129308597.
  Pectin <=> Pectate. Pectin + n H2O <=> n Methanol + Pectate (R02362, EC 3.1.1.11). Catalysed by pectinesterase: 129284906, 129286802, 129287819, 129288694, 129288871, 129290165, 129292762, 129293109, 129296116, 129296117, 129297079, 129297330, 129298101, 129298104, 129298178, 129298181, 129299575, 129299577, 129299969, 129300714, 129302092, 129303548, 129304396, 129304467, 129304660, 129304725, 129304789, 129305031, 129305764, 129305905, 129305906, 129306410, 129306886, 129307693, 129307804, 129308369, 129308370, 129309982, 129310780, 129312331, 129312438, 129314636, 129314641, 129315219, 129316121, 129317599, 129318374, 129318375, 129318674, 129319168, 129320214, 129321301, 129322405.
  Pectate <=> Digalacturonate. Pectate + H2O <=> Digalacturonate + Pectate (R02360, EC 3.2.1.15). Catalysed by polygalacturonase: 129286536, 129286538, 129286539, 129286541, 129287296, 129287450, 129289411, 129291496, 129291642, 129295242, 129298924, 129302097, 129302223, 129304576, 129305772, 129307303, 129308298, 129316078, 129316288.
  Digalacturonate <=> D-Galacturonate. Digalacturonate + H2O <=> 2 D-Galacturonate (R07413, EC 3.2.1.67). Catalysed by galacturan 1,4-alpha-galacturonidase: 129292394, 129292576, 129296095, 129296626, 129296627, 129297672, 129303264, 129308436, 129308437, 129317460, 129321234.
  Pectate <=> 4-(4-Deoxy-alpha-D-gluc-4-enuronosyl)-D-galacturonate. Pectate <=> 4-(4-Deoxy-alpha-D-gluc-4-enuronosyl)-D-galacturonate + Pectate (R02361, EC 4.2.2.2). Catalysed by pectate lyase: 129286111, 129286112, 129288789, 129290467, 129291518, 129291937, 129292508, 129292660, 129293749, 129295441, 129296914, 129297699, 129298417, 129300288, 129303213, 129305626, 129305832, 129307033, 129307034, 129307934, 129308972, 129309224, 129309311, 129309567, 129311175, 129311551, 129312072, 129320469.
  (S)-Lactate <=> Pyruvate. (S)-Lactate + NAD+ <=> Pyruvate + NADH + H+ (R00703, EC 1.1.1.27). Catalysed by L-lactate dehydrogenase: 129297963, 129310267, 129311904, 129312091, 129321689.
  6-Hydroxyhexanoic acid <=> Adipate semialdehyde. 6-Hydroxyhexanoic acid + NADP+ <=> Adipate semialdehyde + NADPH + H+ (R05231, EC 1.1.1.2). Catalysed by alcohol dehydrogenase (NADP+): 129290105, 129291139, 129291149, 129291195, 129291799.
  LL-2,6-Diaminoheptanedioate <=> meso-2,6-Diaminoheptanedioate (R02735, EC 5.1.1.7). Catalysed by diaminopimelate epimerase: 129306770.
  meso-2,6-Diaminoheptanedioate <=> L-Lysine. meso-2,6-Diaminoheptanedioate <=> L-Lysine + CO2 (R00451, EC 4.1.1.20). Catalysed by diaminopimelate decarboxylase: 129295275, 129300325.
  3-Hydroxy-3-(4-methylpent-3-en-1-yl)glutaryl-CoA <=> 7-Methyl-3-oxo-6-octenoyl-CoA. 3-Hydroxy-3-(4-methylpent-3-en-1-yl)glutaryl-CoA <=> 7-Methyl-3-oxo-6-octenoyl-CoA + Acetate (R08090, EC 4.1.3.4). Catalysed by hydroxymethylglutaryl-CoA lyase: 129297038, 129306720, 129318099.
  (2E)-5-Methylhexa-2,4-dienoyl-CoA <=> 3-Hydroxy-5-methylhex-4-enoyl-CoA. (2E)-5-Methylhexa-2,4-dienoyl-CoA + H2O <=> 3-Hydroxy-5-methylhex-4-enoyl-CoA (R08093, EC 4.2.1.17). Catalysed by enoyl-CoA hydratase: 129295189, 129307941.
  O-Phospho-L-serine <=> 3-Phosphonooxypyruvate. O-Phospho-L-serine + 2-Oxoglutarate <=> 3-Phosphonooxypyruvate + L-Glutamate (R04173, EC 2.6.1.52). Catalysed by phosphoserine aminotransferase: 129310529, 129322738.
  2,3,4,5-Tetrahydrodipicolinate <=> (2S,4S)-4-Hydroxy-2,3,4,5-tetrahydrodipicolinate. 2,3,4,5-Tetrahydrodipicolinate + NAD+ + H2O <=> (2S,4S)-4-Hydroxy-2,3,4,5-tetrahydrodipicolinate + NADH + H+ (R04198, EC 1.17.1.8). Catalysed by 4-hydroxy-tetrahydrodipicolinate reductase: 129288676, 129289766, 129291031.
  2,3,4,5-Tetrahydrodipicolinate <=> (2S,4S)-4-Hydroxy-2,3,4,5-tetrahydrodipicolinate. 2,3,4,5-Tetrahydrodipicolinate + NADP+ + H2O <=> (2S,4S)-4-Hydroxy-2,3,4,5-tetrahydrodipicolinate + NADPH + H+ (R04199, EC 1.17.1.8). Catalysed by 4-hydroxy-tetrahydrodipicolinate reductase: 129288676, 129289766, 129291031.
  Protoanemonin <=> cis-Acetylacrylate. Protoanemonin + H2O <=> cis-Acetylacrylate (R05510, EC 3.1.1.45). Catalysed by carboxymethylenebutenolidase: 129312672.
  cis-4-Carboxymethylenebut-2-en-4-olide <=> 2-Maleylacetate. cis-4-Carboxymethylenebut-2-en-4-olide + H2O <=> 2-Maleylacetate (R03893, EC 3.1.1.45). Catalysed by carboxymethylenebutenolidase: 129312672.
  Chloroacetaldehyde <=> Chloroacetic acid. Chloroacetaldehyde + NAD+ + H2O <=> Chloroacetic acid + NADH + H+ (R05286, EC 1.2.1.3). Catalysed by aldehyde dehydrogenase (NAD+): 129294340, 129309293, 129309318, 129311591, 129314260, 129316108, 129319400, 129320753, 129322396.
  trans-3-Chloro-2-propene-1-ol <=> trans-3-Chloroallyl aldehyde. trans-3-Chloro-2-propene-1-ol + NAD+ <=> trans-3-Chloroallyl aldehyde + NADH + H+ (R05233, EC 1.1.1.1). Catalysed by alcohol dehydrogenase: 129288295, 129292655; S-(hydroxymethyl)glutathione dehydrogenase / alcohol dehydrogenase: 129297670, 129298253, 129301966, 129302166, 129306145, 129313337, 129313532, 129313764, 129314338, 129317905, 129318701.
  trans-3-Chloroallyl aldehyde <=> trans-3-Chloroacrylic acid. trans-3-Chloroallyl aldehyde + H2O <=> trans-3-Chloroacrylic acid + 2 H+ (R05237, EC 1.2.1.3). Catalysed by aldehyde dehydrogenase (NAD+): 129294340, 129309293, 129309318, 129311591, 129314260, 129316108, 129319400, 129320753, 129322396.
  cis-3-Chloro-2-propene-1-ol <=> cis-3-Chloroallyl aldehyde. cis-3-Chloro-2-propene-1-ol + NAD+ <=> cis-3-Chloroallyl aldehyde + NADH + H+ (R05234, EC 1.1.1.1). Catalysed by alcohol dehydrogenase: 129288295, 129292655; S-(hydroxymethyl)glutathione dehydrogenase / alcohol dehydrogenase: 129297670, 129298253, 129301966, 129302166, 129306145, 129313337, 129313532, 129313764, 129314338, 129317905, 129318701.
  cis-3-Chloroallyl aldehyde <=> cis-3-Chloroacrylic acid. cis-3-Chloroallyl aldehyde + H2O <=> cis-3-Chloroacrylic acid + 2 H+ (R05238, EC 1.2.1.3). Catalysed by aldehyde dehydrogenase (NAD+): 129294340, 129309293, 129309318, 129311591, 129314260, 129316108, 129319400, 129320753, 129322396.
  cis-2-Chloro-4-carboxymethylenebut-2-en-1,4-olide <=> 2-Chloromaleylacetate. cis-2-Chloro-4-carboxymethylenebut-2-en-1,4-olide + H2O <=> 2-Chloromaleylacetate (R05511, EC 3.1.1.45). Catalysed by carboxymethylenebutenolidase: 129312672.
  trans-4-Carboxymethylenebut-2-en-4-olide <=> 2-Maleylacetate. trans-4-Carboxymethylenebut-2-en-4-olide + H2O <=> 2-Maleylacetate (R06838, EC 3.1.1.45). Catalysed by carboxymethylenebutenolidase: 129312672.
  2,5-Dichloro-carboxymethylenebut-2-en-4-olide <=> 2,5-Dichloro-4-oxohex-2-enedioate. 2,5-Dichloro-carboxymethylenebut-2-en-4-olide + H2O <=> 2,5-Dichloro-4-oxohex-2-enedioate (R06835, EC 3.1.1.45). Catalysed by carboxymethylenebutenolidase: 129312672.
  1-Hydroxymethylnaphthalene <=> 1-Naphthaldehyde. 1-Hydroxymethylnaphthalene + NAD+ <=> 1-Naphthaldehyde + NADH + H+ (R06917, EC 1.1.1.1). Catalysed by alcohol dehydrogenase: 129288295, 129292655; S-(hydroxymethyl)glutathione dehydrogenase / alcohol dehydrogenase: 129297670, 129298253, 129301966, 129302166, 129306145, 129313337, 129313532, 129313764, 129314338, 129317905, 129318701.
  (2-Naphthyl)methanol <=> 2-Naphthaldehyde. (2-Naphthyl)methanol + NAD+ <=> 2-Naphthaldehyde + NADH + H+ (R06927, EC 1.1.1.1). Catalysed by alcohol dehydrogenase: 129288295, 129292655; S-(hydroxymethyl)glutathione dehydrogenase / alcohol dehydrogenase: 129297670, 129298253, 129301966, 129302166, 129306145, 129313337, 129313532, 129313764, 129314338, 129317905, 129318701.
  2-Phenylacetamide <=> Phenylacetic acid. 2-Phenylacetamide + H2O <=> Phenylacetic acid + Ammonia (R02540, EC 3.5.1.4). Catalysed by amidase: 129293054, 129293569, 129293826, 129304923, 129309237, 129316701.
  Benzamide <=> Benzoate. Benzamide + H2O <=> Benzoate + Ammonia (R05590, EC 3.5.1.4). Catalysed by amidase: 129293054, 129293569, 129293826, 129304923, 129309237, 129316701.
  5-Fluoromuconolactone <=> 2-Maleylacetate. 5-Fluoromuconolactone + H2O <=> 2-Maleylacetate + Hydrofluoric acid (R08120, EC 3.1.1.45). Catalysed by carboxymethylenebutenolidase: 129312672.
  4-Fluoromuconolactone <=> 2-Maleylacetate. 4-Fluoromuconolactone + H2O <=> 2-Maleylacetate + Hydrofluoric acid (R08121, EC 3.1.1.45). Catalysed by carboxymethylenebutenolidase: 129312672.
  2,3,5-Trichlorodienelactone <=> 2,3,5-Trichloromaleylacetate. 2,3,5-Trichlorodienelactone + H2O <=> 2,3,5-Trichloromaleylacetate (R09136, EC 3.1.1.45). Catalysed by carboxymethylenebutenolidase: 129312672.
  3-Chloro-2-methyldienelactone <=> 3-Chloro-2-methylmaleylacetate. 3-Chloro-2-methyldienelactone + H2O <=> 3-Chloro-2-methylmaleylacetate (R09220, EC 3.1.1.45). Catalysed by carboxymethylenebutenolidase: 129312672.
  2-Chloro-5-methyl-cis-dienelactone <=> 2-Chloro-5-methylmaleylacetate. 2-Chloro-5-methyl-cis-dienelactone + H2O <=> 2-Chloro-5-methylmaleylacetate (R09222, EC 3.1.1.45). Catalysed by carboxymethylenebutenolidase: 129312672.
  (R)-Lactate <=> Methylglyoxal. (R)-Lactate <=> Methylglyoxal + H2O (R09796, EC 4.2.1.130). Catalysed by D-lactate dehydratase: 129301089, 129303311, 129318901.

Other genes on the map
  129292966: probable isoprenylcysteine alpha-carbonyl methylesterase ICMEL2 [K15889; EC 3.1.1.-]
  129302970: probable isoprenylcysteine alpha-carbonyl methylesterase ICMEL2 isoform X1 [K15889; EC 3.1.1.-]
  129321242: probable isoprenylcysteine alpha-carbonyl methylesterase ICMEL1 isoform X1 [K15889; EC 3.1.1.-]

Modules complete in this genome
  Pentose phosphate pathway (Pentose phosphate cycle) (M00004)
  Pentose phosphate pathway, oxidative phase, glucose-6P => ribulose-5P (M00006)
  Pentose phosphate pathway, non-oxidative phase, fructose-6P => ribose-5P (M00007)
  C4-dicarboxylic acid cycle, phosphoenolpyruvate carboxykinase type (M00170)
  C4-dicarboxylic acid cycle, NAD - malic enzyme type (M00171)
  C4-dicarboxylic acid cycle, NADP - malic enzyme type (M00172)
  Assimilatory nitrate reduction, nitrate => ammonia (M00531)
  CAM (Crassulacean acid metabolism), dark (M00168)
  Reductive pentose phosphate cycle (Calvin cycle) (M00165)
  CAM (Crassulacean acid metabolism), light (M00169)
